Cobalamin transport and metabolism - Brucella pinnipedialis 6/566
KEGG pathway bpv04980
Organism: Brucella pinnipedialis 6/566 (Prokaryotes > Bacteria > Alphaproteobacteria > Brucella)
The steps and any description are KEGG's general ones. This genome's genes are matched to them by orthology.
Class: Organismal Systems > Digestive system

Interactions and regulation (reference wiring, genes placed by orthology)
* DK65_1555 [MMAB] activates Cob(II)alamin by binding.
* Cobamide coenzyme activates DK65_187 [MUT].

Genes
* DK65_1555: cob(I)alamin adenosyltransferase [K00798; EC 2.5.1.17]
* DK65_187: hypothetical protein [K01847; EC 5.4.99.2]
* metH (DK65_1181): methionine synthase [K00548; EC 2.1.1.13]
